EMBL GEMs Campylobacter showae CSUNSWCD: Alternate Carbon Metabolism
Organism: Campylobacter showae CSUNSWCD
23 reactions and 21 genes.
The model file names no subsystems; reactions are grouped by the subsystem or pathway that their identifiers have in BiGG, VMH, KEGG or MetaCyc, so a group may be only a fragment of its pathway.

1. 2-dehydro-D-gluconate reductase (NADPH), EC 1.1.1.215
   H+ + NADPH + 2-Dehydro-D-gluconate => D-Gluconate + NADP+  (cytosol)

2. 5-dehydro-D-gluconate reductase, EC 1.1.1.69
   5-Dehydro-D-gluconate + H+ + NADPH <=> D-Gluconate + NADP+  (cytosol)

3. Arabinose-5-phosphate isomerase, EC 5.3.1.13
   D-Ribulose 5-phosphate <=> D-Arabinose 5-phosphate  (cytosol)
   Genes: WP_009494726.1

4. Alcohol dehydrogenase (methanol), EC 1.1.1.244
   Methanol + NAD+ <=> Formaldehyde + H+ + NADH  (cytosol)
   Genes: WP_009496722.1

5. Alcohol dehydrogenase (glycerol), EC 1.1.1.72
   D-Glyceraldehyde + H+ + NADH <=> Glycerol + NAD+  (cytosol)

6. 6-phospho-beta-glucosidase
   H2O + 6pgg c => D-Glucose 6-phosphate + D-Glucose  (cytosol)

7. 3,5-cyclic-nucleotide phosphodiesterase
   H2O + Cyclic diguanosine monophosphate => H+ + 5-Phosphoguanylyl(3->5)guanosine  (cytosol)
   Genes: CSHOW_RS02765 or WP_009494280.1 or WP_009494884.1 or WP_009495566.1 or WP_034964177.1

8. Glycerol-3-phosphate dehydrogenase (NADP), EC 1.1.1.94
   Glycerol 3-phosphate + NADP+ <=> Dihydroxyacetone phosphate + H+ + NADPH  (cytosol)
   Genes: WP_009495986.1

9. Galactokinase, EC 2.7.1.6
   ATP + D-Galactose <=> ADP + Alpha-D-Galactose 1-phosphate + H+  (cytosol)

10. L-idonate 5-dehydrogenase, EC 1.1.1.366
   5-Dehydro-D-gluconate + H+ + NADH <=> L-Idonate + NAD+  (cytosol)

11. Ketoinositol reductase
   Myo-Inositol + NADP+ <=> H+ + NADPH + 2-Inosose  (cytosol)

12. Phosphoglycolate phosphatase, EC 3.1.3.18
   2-Phosphoglycolate + H2O => Glycolate + Phosphate  (cytosol)
   Genes: WP_009492505.1 or WP_009496024.1

13. Phosphomannomutase, EC 5.4.2.8
   D-Mannose 1-phosphate <=> D-Mannose 6-phosphate  (cytosol)
   Genes: WP_009494530.1

14. Mannose-6-phosphate isomerase, EC 5.3.1.8
   D-Mannose 6-phosphate <=> D-Fructose 6-phosphate  (cytosol)
   Genes: WP_009494532.1 or WP_009494534.1

15. L(+)-tartrate dehydratase, EC 4.2.1.32
   L-tartrate => H2O + Oxaloacetate  (cytosol)
   Genes: WP_009494978.1 and WP_009494979.1

16. 2-methylcitrate synthase, EC 2.3.3.5
   H2O + Oxaloacetate + Propanoyl-CoA => 2-Methylcitrate + CoA + H+  (cytosol)

17. 2-methylcitrate dehydratase, EC 4.2.1.79
   2-Methylcitrate => Cis-2-Methylaconitate + H2O  (cytosol)

18. 2-methylisocitrate dehydratase, EC 4.2.1.99
   Cis-2-Methylaconitate + H2O <=> Methylisocitrate  (cytosol)
   Genes: WP_009494511.1

19. Methylisocitrate lyase, EC 4.1.3.30
   Methylisocitrate <=> Pyruvate + Succinate  (cytosol)

20. UDPglucose 4-epimerase, EC 5.1.3.2
   UDPglucose <=> UDPgalactose  (cytosol)
   Genes: WP_009492830.1 or WP_009492844.1 or WP_009496872.1 or WP_009496896.1

21. Acetate-CoA ligase (ADP-forming), EC 6.2.1.13
   ATP + CoA + Propionate (n-C3:0) => ADP + Phosphate + Propanoyl-CoA  (cytosol)

22. Phosphate acetyltransferase, EC 2.3.1.8
   Phosphate + Propanoyl-CoA => CoA + Propanoyl phosphate  (cytosol)
   Genes: WP_009494438.1

23. Propionate kinase, EC 2.7.2.15
   ADP + Propanoyl phosphate <=> ATP + Propionate (n-C3:0)  (cytosol)